Nucleotide salvage pathway in an organism or community that the file does not name
Subsystem of Psychrobacter_sp_A19_bc63_testmultiplegenomes (TheMEMOLab/SalmonMicrobialGenomeAtlas_SMGA), a genome-scale metabolic model of an organism or community that the file does not name. It holds 4 reactions and 3 genes.

1. Adenine Phosphoribosyltransferase (ADPT), EC 2.4.2.7, 2.4.2.8
   Adenine + 5-Phospho-alpha-D-ribose 1-diphosphate => AMP + Diphosphate  (cytosol)
   Genes: Psychrobacter_sp._A19_bc63__testmultiplegenomes.RAST.CDS.1881

2. Guanine Phosphoribosyltransferase (GUAPRT), EC 2.4.2.22, 2.4.2.7, 2.4.2.8
   Guanine + 5-Phospho-alpha-D-ribose 1-diphosphate => GMP + Diphosphate  (cytosol)
   Genes: Psychrobacter_sp._A19_bc63__testmultiplegenomes.RAST.CDS.1739

3. Hypoxanthine Phosphoribosyltransferase (Hypoxanthine) (HXPRT), EC 2.4.2.8
   Hypoxanthine + 5-Phospho-alpha-D-ribose 1-diphosphate => IMP + Diphosphate  (cytosol)
   Genes: Psychrobacter_sp._A19_bc63__testmultiplegenomes.RAST.CDS.1739

4. uracil phosphoribosyltransferase (UPPRT), EC 2.4.2.9
   5-Phospho-alpha-D-ribose 1-diphosphate + uracil => Diphosphate + UMP  (cytosol)
   Genes: Psychrobacter_sp._A19_bc63__testmultiplegenomes.RAST.CDS.3068

Genes: Psychrobacter_sp._A19_bc63__testmultiplegenomes.RAST.CDS.1881, Psychrobacter_sp._A19_bc63__testmultiplegenomes.RAST.CDS.1739, Psychrobacter_sp._A19_bc63__testmultiplegenomes.RAST.CDS.3068